Riboflavin metabolism in an organism or community that the file does not name
Subsystem of ModelinRefCondition_gthrd_c (bgoli/cbmpy-dev), a genome-scale metabolic model of an organism or community that the file does not name. It holds 3 reactions.
The model file names no subsystems; reactions are grouped by the subsystem or pathway that their identifiers have in BiGG, VMH, KEGG or MetaCyc, so a group may be only a fragment of its pathway.

- H2O + FMN → Phosphate + Riboflavin in the cytosol. acid phosphatase (FMN) (EC 3.1.3.102, 3.1.3.2), no gene assigned.
- 3 H2O + GTP → 2 H+ + Diphosphate + Formate + 2,5-Diamino-6-hydroxy-4-(5'-phosphoribosylamino)-pyrimidine in the cytosol. GTP cyclohydrolase II, no gene assigned.
- H+ + H2O + 2,5-Diamino-6-hydroxy-4-(5'-phosphoribosylamino)-pyrimidine → Ammonium + 5-Amino-6-(5'-phosphoribosylamino)uracil in the cytosol. diaminohydroxyphosphoribosylaminopyrimidine deaminase, no gene assigned.